Base excision repair - Ehrlichia ruminantium Welgevonden (South Africa)
KEGG pathway eru03410
Organism: Ehrlichia ruminantium Welgevonden (South Africa) (Prokaryotes > Bacteria > Alphaproteobacteria > Ehrlichia)
Derived from the reference map by orthology, which does not show that the pathway is active here.
Class: Genetic Information Processing > Replication and repair

## Genes
- nth (Erum2430): endonuclease III [K10773; EC 3.2.2.-, 4.2.99.18]
- Erum7170: putative methylpurine-DNA glycosylase [K03652; EC 3.2.2.21]
- mutM (Erum4330): formamidopyrimidine-DNA glycosylase [K10563; EC 3.2.2.23, 4.2.99.18]
- Erum0530: putative uracil DNA glycosylase [K21929; EC 3.2.2.27]
- probable_exoA (Erum3810): putative exodeoxyribonuclease [K01142; EC 3.1.11.2]
- probable_recJ (Erum8550): putative single-stranded-DNA-specific exonuclease RecJ [K07462; EC 3.1.-.-]
- ligA (Erum6940): NAD-dependent DNA ligase [K01972; EC 6.5.1.2]
